UDP-N-acetylmuramoyl-pentapeptide biosynthesis I (meso-diaminopimelate containing) in an organism or community that the file does not name
Subsystem of bin_003 (David-Lee86/min-com-choc), a genome-scale metabolic model of an organism or community that the file does not name. It holds 8 reactions and 8 genes.

- 2 D-alanine + ATP -> H+ + D-alanyl-D-alanine + phosphate + ADP in the cytosol. D-AlanineD-Alanine ligase (ADP-forming), encoded by (bin_003_contig4_74280_75200_+) or (bin_003_contig13_138318_139412_-).
- UDP-N-acetyl-α-D-muramoyl-L-alanyl-γ-D-glutamyl-meso-2,6-diaminopimelate + D-alanyl-D-alanine + ATP -> H+ + UDP-N-acetyl-α-D-muramoyl-L-alanyl-γ-D-glutamyl-meso-2,6-diaminopimeloyl-D-alanyl-D-alanine + phosphate + ADP in the cytosol. UDP-N-acetylmuramoyl-L-alanyl-D-glutamyl-meso-2,6-diaminopimelate ligase, encoded by bin_003_contig4_66718_68079_+.
- UDP-N-acetyl-α-D-glucosamine + phosphoenolpyruvate -> UDP-N-acetyl-α-D-glucosamine-enolpyruvate + phosphate in the cytosol. Phosphoenolpyruvate:UDP-N-acetyl-D-glucosamine, encoded by bin_003_contig5_149610_150869_-.
- H+ + NADPH + UDP-N-acetyl-α-D-glucosamine-enolpyruvate -> NADP+ + UDP-N-acetyl-α-D-muramate in the cytosol. UDP-N-acetylmuramate:NADP+ oxidoreductase, no gene assigned.
- L-alanine + UDP-N-acetyl-α-D-muramate + ATP -> H+ + UDP-N-acetyl-α-D-muramoyl-L-alanine + phosphate + ADP in the cytosol. UDP-N-acetylmuramate:L-alanine ligase (ADP-forming), encoded by bin_003_contig4_72812_74287_+.
- UDP-N-acetyl-α-D-muramoyl-L-alanine + D-glutamate + ATP -> UDP-N-acetyl-α-D-muramoyl-L-alanyl-D-glutamate + phosphate + ADP + H+ in the cytosol. UDP-N-acetylmuramoyl-L-alanine:D-glutamate ligase(ADP-forming), encoded by bin_003_contig4_69158_70474_+.
- UDP-N-acetyl-α-D-muramoyl-L-alanyl-D-glutamate + meso-diaminopimelate + ATP -> H+ + UDP-N-acetyl-α-D-muramoyl-L-alanyl-γ-D-glutamyl-meso-2,6-diaminopimelate + phosphate + ADP in the cytosol. UDP-N-acetylmuramoyl-L-alanyl-D-glutamate:meso-2,6-, encoded by bin_003_contig4_65234_66721_+.
- L-glutamate -> D-glutamate in the cytosol. L-Glutamate racemase, encoded by bin_003_contig8_49136_49987_+.

Genes: bin_003_contig4_74280_75200_+, bin_003_contig13_138318_139412_-, bin_003_contig5_149610_150869_-, bin_003_contig4_72812_74287_+, bin_003_contig8_49136_49987_+, bin_003_contig4_69158_70474_+, bin_003_contig4_66718_68079_+, bin_003_contig4_65234_66721_+